ibsu1147_bigg (kagekageyamayama/B.subtillis-EPS-GEM): Metabolism of xenobiotics by cytochrome P450
Organism: Bacillus subtilis subsp. subtilis str. 168
4 reactions and 1 gene.
The model file names no subsystems; reactions are grouped by the subsystem or pathway that their identifiers have in BiGG, VMH, KEGG or MetaCyc, so a group may be only a fragment of its pathway.

1. Epoxide hydrolase (EC 3.3.2.9)
   (1R,2S)-Naphthalene 1,2-oxide + H2O <-> 1,2-Dihydronaphthalene-1,2-diol  (cytosol)
   Genes: ephM

2. Epoxide hydrolase (EC 3.3.2.9)
   (1S,2R)-Naphthalene 1,2-oxide + H2O <-> 1,2-Dihydronaphthalene-1,2-diol  (cytosol)
   Genes: ephM

3. Epoxide hydrolase (EC 3.3.2.9)
   1-Nitronaphthalene-5,6-oxide + H2O <-> 1-Nitro-5,6-dihydroxy-dihydronaphthalene  (cytosol)
   Genes: ephM

4. Epoxide hydrolase (EC 3.3.2.9)
   Benzo[a]pyrene-7,8-oxide + H2O <-> Benzo[a]pyrene-7,8-diol  (cytosol)
   Genes: ephM